One subsystem of Mycobacterium_tuberculosis_H37Rv_SEED_model (yw595/SEED), a genome-scale metabolic model of Mycobacterium tuberculosis H37Rv: 6 reactions and 5 genes.

reaction | equation | compartment | EC | gene rule | PMID
glycine oxidase | Glycine → 3 H+ + Iminoglycine | cytosol | 1.4.3.19 | peg.415 | -
4-amino-5-hydroxymethyl-2-methylpyrimidine synthetase | H2O + AIR ⇌ 0.5 O2 + Phosphate + 2 H+ + Glycolaldehyde + Toxopyrimidine | cytosol | - | peg.423 | -
ATP:4-amino-5-hydroxymethyl-2-methylpyrimidine 5-phosphotransferase | ATP + Toxopyrimidine ⇌ ADP + 4-Amino-5-phosphomethyl-2-methylpyrimidine | cytosol | 2.7.1.49 | peg.422 | -
ATP:4-amino-2-methyl-5-phosphomethylpyrimidine phosphotransferase | ATP + 4-Amino-5-phosphomethyl-2-methylpyrimidine ⇌ ADP + 4-Amino-2-methyl-5-diphosphomethylpyrimidine | cytosol | 2.7.4.7 | peg.422 | -
2-Methyl-4-amino-5-hydroxymethylpyrimidine-diphosphate:4-methyl-5- | H+ + 4-Methyl-5--2-phosphoethyl-thiazole + 4-Amino-2-methyl-5-diphosphomethylpyrimidine ⇌ PPi + Thiamine phosphate | cytosol | 2.5.1.3 | peg.414 | -
ATP:thiamin-phosphate phosphotransferase | ATP + Thiamine phosphate ⇌ ADP + TPP | cytosol | 2.7.4.16 | peg.2979 | -

Genes: peg.2979, peg.415, peg.414, peg.423, peg.422

Subsystem: Thiamin biosynthesis